644_or_mb1_mdr_rdr_dp_mb2_lib_bz_fix (JorgeAEP/JorgeEspejel_MasterThesis): Tryptophan metabolism
Organism: an organism or community that the file does not name
3 reactions and 5 genes.
The model file names no subsystems; reactions are grouped by the subsystem or pathway that their identifiers have in BiGG, VMH, KEGG or MetaCyc, so a group may be only a fragment of its pathway.

1. Aldehyde dehydrogenase (indole-3-acetaldehyde, NAD), EC 1.2.1.3
   H2O + Indole 3 acetaldehyde + NAD+ → 2 H+ + Indole 3 acetate + NADH  (cytosol)
   Genes: JMCDPC_02430 or JMCDPC_04330

2. ODH2E
   2 Oxoadipate + CoA + NAD+ → CO2 + Glutaryl-CoA mitochondria + NADH  (cytosol)
   Genes: JMCDPC_03223

3. Tryptophan transaminase, EC 2.6.1.27
   2-Oxoglutarate + L-Tryptophan ⇌ L-Glutamate + Indolepyruvate  (cytosol)
   Genes: JMCDPC_02211 or JMCDPC_02871